46228.9 (emmamglass/ProbioticsAndWomensHealth): Transport
Organism: [Ruminococcus] lactaris
43 reactions.
The model file names no subsystems; reactions are grouped by the subsystem or pathway that their identifiers have in BiGG, VMH, KEGG or MetaCyc, so a group may be only a fragment of its pathway.

reaction | equation | compartment | EC | gene rule | PMID
Light_rxn_1 | 2 NADPH [cytosol] + O2 [cytosol] + 14 H+ [cytosol] -> 2 H2O [extracellular] + 12 H+ [extracellular] + 2 NADP [cytosol] | several | - | - | -
JM_Cre_733 | Oxaloacetate [extracellular] + Citrate [extracellular] + H+ [extracellular] <-> Oxaloacetate [cytosol] + H+ [cytosol] + Citrate [cytosol] | several | - | - | -
Thiamine Transport Via Abc System | Thiamin [extracellular] + H2O [extracellular] + ATP [cytosol] -> ADP [cytosol] + Phosphate [cytosol] + H+ [cytosol] + Thiamin [cytosol] | several | 7.6.2.p | - | -
Fructose transport via PEP:Pyr PTS (f6p generating) (periplasm) | D-Fructose [extracellular] + Phosphoenolpyruvate [cytosol] -> Pyruvate [cytosol] + D-fructose-6-phosphate [cytosol] | several | - | - | -
Oxaloacetate Decarboxylase (na pump) | Oxaloacetate [extracellular] + H+ [extracellular] + 2 Na+ [extracellular] <-> CO2 [cytosol] + Pyruvate [cytosol] + 2 Na+ [cytosol] | several | - | - | -
D-Glucose 1-phosphate transport via proton symport | Glucose-1-phosphate [extracellular] + H+ [extracellular] <-> H+ [cytosol] + Glucose-1-phosphate [cytosol] | several | - | - | -
Glucose-1-phosphate transport via phosphate antiport | Glucose-1-phosphate [extracellular] + 2 Phosphate [extracellular] <-> 2 Phosphate [cytosol] + Glucose-1-phosphate [cytosol] | several | - | - | -
Cotransport of L-histidine and H+ | 2 L-Histidine [extracellular] + 2 H+ [extracellular] <-> 2 H+ [cytosol] + 2 L-Histidine [cytosol] | several | - | - | -
Sulfite Reductase (methylmenaquinone) | Sulfite [extracellular] + 3 methymenaquinol 7 [extracellular] <-> 3 methylmenaquinone 7 [cytosol] + 3 H2O [cytosol] + H2S [cytosol] | several | - | - | -
Tetrathionate Reductase | Tetrathionate [extracellular] + methymenaquinol 7 [extracellular] <-> 2 H2S2O3 [cytosol] + methylmenaquinone 7 [cytosol] | several | - | - | -
Abc-Type Manganese Permease Complex | Mn2+ [extracellular] + H2O [extracellular] + ATP [cytosol] <-> Mn2+ [cytosol] + ADP [cytosol] + Phosphate [cytosol] + H+ [cytosol] | several | 3.6.3.35, 3.A.1.15.-, 7.2.2.c | - | -
Folate Transport (Plasma Membrane) | Folate [extracellular] <-> Folate [cytosol] | several | - | - | -
Phosphate-Transporting Atpase | H2O [extracellular] + Phosphate [extracellular] + ATP [cytosol] -> ADP [cytosol] + 2 Phosphate [cytosol] + H+ [cytosol] | several | 3.6.3.27, 3.A.1.7.-, 7.3.2.1 | - | -
calcium efflux  via ABC system | H2O [extracellular] + ATP [cytosol] + Ca2+ [extracellular] <-> Ca2+ [cytosol] + ADP [cytosol] + Phosphate [cytosol] + H+ [cytosol] | several | 3.6.3.-, 3.6.3.8, 7.2.2.h | - | -
cytidine transport via diffusion (extracellular to periplasm) | Cytidine [extracellular] <-> Cytidine [cytosol] | several | - | - | -
Trans-Rxnbwi-115401.Cm.Maizeexp.So3_So3 | Sulfite [extracellular] <-> Sulfite [cytosol] | several | - | - | -
Rxnbwi-115367.Ce | Co2+ [extracellular] + H2O [extracellular] + ATP [cytosol] <-> ADP [cytosol] + Phosphate [cytosol] + H+ [cytosol] + Co2+ [cytosol] | several | - | - | -
Vitamin B6 Transport (Plasma Membrane) | Pyridoxol [extracellular] <-> Pyridoxol [cytosol] | several | - | - | -
Cotransport of L-phenylalanine and H+ | 2 L-Phenylalanine [extracellular] + 2 H+ [extracellular] <-> 2 L-Phenylalanine [cytosol] + 2 H+ [cytosol] | several | - | - | -
Nonpolar-Amino-Acid-Transporting Atpase | L-Valine [extracellular] + H2O [extracellular] + ATP [cytosol] -> ADP [cytosol] + Phosphate [cytosol] + H+ [cytosol] + L-Valine [cytosol] | several | 3.6.3.22 | - | -
Biotin ABC transporter | BIOT [extracellular] + H2O [extracellular] + ATP [cytosol] -> ADP [cytosol] + Phosphate [cytosol] + H+ [cytosol] + BIOT [cytosol] | several | - | - | -
Chloride/Proton Antiport | 2 Cl- [extracellular] + H+ [extracellular] <-> H+ [cytosol] + 2 Cl- [cytosol] | several | - | - | -
Cotransport of L-methionine and H+ | 2 L-Methionine [extracellular] + 2 H+ [extracellular] <-> 2 L-Methionine [cytosol] + 2 H+ [cytosol] | several | - | - | -
Riboflavin permease | Riboflavin [extracellular] <-> Riboflavin [cytosol] | several | - | - | -
Nonpolar-Amino-Acid-Transporting Atpase | L-Proline [extracellular] + H2O [extracellular] + ATP [cytosol] -> ADP [cytosol] + Phosphate [cytosol] + H+ [cytosol] + L-Proline [cytosol] | several | 3.6.3.22 | - | -
magnesium transport in/out via permease (no H+) | Mg [extracellular] <-> Mg [cytosol] | several | 1.A.35.-.- | - | -
Nicotinamide acid uptake | Nicotinamide [extracellular] <-> Nicotinamide [cytosol] | several | - | - | -
Cotransport of L-leucine and H+ | 2 H+ [extracellular] + 2 L-Leucine [extracellular] <-> 2 H+ [cytosol] + 2 L-Leucine [cytosol] | several | - | - | -
adenosine transport via diffusion (extracellular to periplasm) | Adenosine [extracellular] <-> Adenosine [cytosol] | several | - | - | -
TRANS-RXN-227.cm | Citrulline [extracellular] <-> Citrulline [cytosol] | several | - | - | -
L-threonine  via sodium symport (periplasm) | L-Threonine [extracellular] + Na+ [extracellular] <-> L-Threonine [cytosol] + Na+ [cytosol] | several | - | - | -
aspartate-glutamate peroxisomal shuttle | L-Glutamate [extracellular] + L-Aspartate [extracellular] <-> L-Glutamate [cytosol] + L-Aspartate [cytosol] | several | - | - | -
Trans-Rxnbwi-115362.Ce.Maizeexp.Asn_Asn | L-Asparagine [extracellular] <-> L-Asparagine [cytosol] | several | - | - | -
Trans-Rxnbwi-115637.Ce.Maizeexp.Tyr_Tyr | L-Tyrosine [extracellular] + H+ [extracellular] <-> H+ [cytosol] + L-Tyrosine [cytosol] | several | 2.A.3.1.- | - | -
Cotransport of L-cysteine and H+ | 2 H+ [extracellular] + 2 L-Cysteine [extracellular] <-> 2 H+ [cytosol] + 2 L-Cysteine [cytosol] | several | - | - | -
Trans-Rxnbwi-115637.Ce.Maizeexp.Trp_Trp | L-Tryptophan [extracellular] + H+ [extracellular] <-> L-Tryptophan [cytosol] + H+ [cytosol] | several | 2.A.3.1.- | - | -
L-lysine transport via diffusion (extracellular to periplasm) | L-Lysine [extracellular] <-> L-Lysine [cytosol] | several | - | - | -
sodium independent glutamine/arginine exchange | L-Arginine [extracellular] + L-Glutamine [extracellular] <-> L-Arginine [cytosol] + L-Glutamine [cytosol] | several | - | - | -
Cotransport of L-alanine and H+ | 2 L-Alanine [extracellular] + 2 H+ [extracellular] <-> 2 L-Alanine [cytosol] + 2 H+ [cytosol] | several | - | - | -
glucose transport via diffusion (extracellular to periplasm) | D-Glucose [extracellular] <-> D-Glucose [cytosol] | several | - | - | -
Cotransport of L-glycine and H+ | 2 Glycine [extracellular] + 2 H+ [extracellular] <-> 2 Glycine [cytosol] + 2 H+ [cytosol] | several | - | - | -
Cotransport of L-serine and H+ | 2 L-Serine [extracellular] + 2 H+ [extracellular] <-> 2 L-Serine [cytosol] + 2 H+ [cytosol] | several | - | - | -
Trans-Rxnbwi-115637.Ce.Maizeexp.Ile_Ile | H+ [extracellular] + L-Isoleucine [extracellular] <-> H+ [cytosol] + L-Isoleucine [cytosol] | several | - | - | -